One subsystem of AGORA2 Enterococcus faecium TX0133A, a genome-scale metabolic model of Enterococcus faecium TX0133A, version 2.01: 166 reactions and 134 genes.

- ATP + H2O => ADP + H+ + phosphate in the cytosol. Demand for ATP, Cytosolic, no gene assigned.
- => DNA replication in the cytosol. DNA replication, encoded by (HMPREF9523_RS04065 or HMPREF9523_RS11305) and HMPREF9523_RS05455 and (HMPREF9523_RS00855 or HMPREF9523_RS01885) and unknown gene and HMPREF9523_RS12580 and HMPREF9523_RS05590 and HMPREF9523_RS03105 and HMPREF9523_RS12575 and (WP_002322417.1 or HMPREF9523_RS05045) and HMPREF9523_RS05285 and HMPREF9523_RS05460 and HMPREF9523_RS01890 and (WP_002288411.1 or HMPREF9523_RS05410) and HMPREF9523_RS01545 and (HMPREF9523_RS01635 or HMPREF9523_RS09780 or HMPREF9523_RS07660) and (gyrA or HMPREF9523_RS12555) and (WP_002321302.1 or ssb or HMPREF9523_RS12545 or HMPREF9523_RS13210 or HMPREF9523_RS11285 or WP_002310999.1) and (HMPREF9523_RS12560 or gyrB) and HMPREF9523_RS07545 and HMPREF9523_RS05050 and (dnaG or HMPREF9523_RS05010) and HMPREF9523_RS03130 and unknown gene.
- => Protein biosynthesis in the cytosol. Protein biosynthesis, encoded by HMPREF9523_RS07195 and HMPREF9523_RS01360 and HMPREF9523_RS01435 and HMPREF9523_RS01350 and HMPREF9523_RS01410 and HMPREF9523_RS09140 and (HMPREF9523_RS11330 or HMPREF9523_RS09195) and HMPREF9523_RS03445 and HMPREF9523_RS12655 and HMPREF9523_RS01370 and HMPREF9523_RS01325 and HMPREF9523_RS01445 and (HMPREF9523_RS07535 or WP_002287372.1) and HMPREF9523_RS01405 and HMPREF9523_RS01355 and HMPREF9523_RS01335 and HMPREF9523_RS06615 and HMPREF9523_RS06620 and (HMPREF9523_RS03650 or HMPREF9523_RS04255 or HMPREF9523_RS09205) and HMPREF9523_RS04105 and HMPREF9523_RS12540 and HMPREF9523_RS01880 and HMPREF9523_RS08075 and HMPREF9523_RS05595 and HMPREF9523_RS01300 and HMPREF9523_RS01485 and HMPREF9523_RS01875 and HMPREF9523_RS12550 and HMPREF9523_RS01320 and HMPREF9523_RS07710 and HMPREF9523_RS01455 and HMPREF9523_RS09115 and HMPREF9523_RS04130 and HMPREF9523_RS01440 and HMPREF9523_RS01415 and HMPREF9523_RS03695 and HMPREF9523_RS01400 and HMPREF9523_RS07405 and HMPREF9523_RS14190 and HMPREF9523_RS09975 and HMPREF9523_RS08430 and HMPREF9523_RS01870 and HMPREF9523_RS04685 and HMPREF9523_RS04590 and HMPREF9523_RS03690 and HMPREF9523_RS01365 and HMPREF9523_RS01295 and HMPREF9523_RS11720 and HMPREF9523_RS14585 and HMPREF9523_RS11960 and HMPREF9523_RS00255 and HMPREF9523_RS03045 and HMPREF9523_RS02995 and HMPREF9523_RS01330 and HMPREF9523_RS03255 and HMPREF9523_RS01315 and (tilS or HMPREF9523_RS07430) and HMPREF9523_RS12585 and HMPREF9523_RS01380 and HMPREF9523_RS12530 and (HMPREF9523_RS04370 or HMPREF9523_RS09190 or HMPREF9523_RS01385) and HMPREF9523_RS01345 and HMPREF9523_RS01340 and HMPREF9523_RS04585 and HMPREF9523_RS11955 and HMPREF9523_RS08435 and HMPREF9523_RS11710 and HMPREF9523_RS01375 and HMPREF9523_RS11715 and HMPREF9523_RS01395 and HMPREF9523_RS07055 and HMPREF9523_RS03265 and HMPREF9523_RS03700 and unknown gene and HMPREF9523_RS12005 and HMPREF9523_RS09965 and HMPREF9523_RS01390.
- => RNA transcription in the cytosol. RNA transcription, encoded by (HMPREF9523_RS05015 or rpoD) and HMPREF9523_RS00800 and unknown gene and (HMPREF9523_RS08345 or HMPREF9523_RS13985) and HMPREF9523_RS09135 and HMPREF9523_RS04055 and HMPREF9523_RS08350 and unknown gene and (rnpA or HMPREF9523_RS12590) and (rnc or HMPREF9523_RS01540 or E6A31_RS12735) and HMPREF9523_RS05315 and HMPREF9523_RS01450 and HMPREF9523_RS00795.
Boundary reactions, cytosol, leaves the system: 2-(Hydroxymethyl)phenol; 4-Hydroxy-benzyl alcohol; 5-deoxyribose; Hydroquinone; Sodium; teichuronic acid (GlcA + GalNac, 45 repeating unit).
Boundary reactions, cytosol, both ways: 4,5-dihydroxy-2,3-pentanedione; Produced biomass; Peptidoglycan polymer (n-1 subunits).
Boundary reactions, extracellular space, both ways: 1,2-Diacyl-sn-glycerol (dioctadecanoyl, n-C18:0); 1,5-Diaminopentane; 2-Oxobutanoate; L-dopa; 4-Aminobutanoate; 4-Amino-5-hydroxymethyl-2-methylpyrimidine; 7-Aminoclonazepam; chenodeoxycholate; Acetate; Acetaldehyde; N-acetyl-D-glucosamine; (R)-Acetoin; Adenosine; Adenosylcobalamin; D-alanine; L-alanine; L-alanyl-L-aspartate; L-alanyl-L-glutamine; L-alanyl-L-glutamate; L-alanylglycine; L-alanyl-L-histidine; L-alanyl-L-leucine; L-alanyl-L-threonine; 7-Amino Nitrozepam; L-arabinose; Arabinotriose; Arbutin; L-arginine; Arsenobetaine; Biotin; calcium(2+); Cadmium; cellobiose; L-cysteinylglycine; Chloramphenicol; Choline; Cholate; Choline sulfate; Chloride; Carbon dioxide; Co2+; L-Carnitine; crotonobetaine; Cu2+; Clonazepam; deoxycholic acid; Gemcitabine; 2,2-Difluorodeoxyuridine; glycochenodeoxycholate; 1,4-Dihydroxy-2-naphthoate; Dopamine; 2-deoxy-D-ribose; Ethanol; Fe2+; Fe3+; Ferrichrome; Folate; Formate; D-Fructose; D-Galactose; galactitol; D-Glucosamine; gamma-butyrobetaine; glycocholate; D-glucose; L-glutamine; L-glutamate; Glycine; Glycyl-L-asparagine; Glycyl-L-aspartate; glycine betaine; Glycerol; Gly-Cys; Glycyl-L-glutamine; Glycyl-L-glutamate; Glycylleucine; Glycyl-L-methionine; Glycylphenylalanine; Glycylproline; Glycyl-L-tyrosine; proton; Water; Hg2+; L-histidine; Hypoxanthine; L-isoleucine; potassium; Kestose (2 fru, 1 glc inulin-type fructo-oligosaccharide); Kestopentaose (4 fru, 1 glc inulin-type fructo-oligosaccharide); Kestotetraose (3 fru, 1 glc inulin-type fructo-oligosaccharide); D-lactate; L-lactate; Lactulose; Lactose; L-leucine; L-lysine; Maltose; Maltohexaose; maltotriose; D-Mannose; mannotriose (beta-1,4); D-Methionine; L-methionine; L-methionyl-L-alanine; L-methionine-R-sulfoxide; L-Methionine Sulfoxide; magnesium; Mn2+; D-Mannitol; Menaquinone 7; Menaquinone 8; Sodium; Nicotinate; Nitrosochloramphenicol; Ammonium; Nitrite; Nitrazepam, Benzalin, Neozepam; O2; Ornithine; Lead; Protoheme; hydrogenphosphate; (R)-Pantothenate; L-proline; Putrescine; Ubiquinone-8; D-ribose; Riboflavin; Salicin; D-glucitol; D-serine; L-serine; Siroheme; sulfate; Spermidine; Stachyose; Succinate; Sucrose; Taurine; taurocholate; taurochenodeoxycholate; Taurodeoxycholic acid; Thiamin; L-threonine; Trehalose; L-tryptophan; Tyramine; L-tyrosine; uracil; L-valine.
Boundary reactions, extracellular space, both ways: Xanthine; aldehydo-D-xylose; Zinc.

Subsystem: Exchange/demand reaction